One subsystem of AGORA2 Salmonella enterica subsp enterica serovar Enteritidis str 08 0128, a genome-scale metabolic model of Salmonella enterica subsp enterica serovar Enteritidis str 08 0128, version 2.01: 411 reactions (part 1 of 2).

1. (S)-propane-1,2-diol diffusion extracellular to periplasm
   (S)-propane-1,2-diol [extracellular space] ⇌ (S)-propane-1,2-diol [periplasm]

2. S-Propane-1,2-diol facilitated transport, periplasmatic
   (S)-propane-1,2-diol [periplasm] ⇌ (S)-propane-1,2-diol [cytosol]

3. 1,5-Diaminopentane diffusion extracellular to periplasm
   1,5-Diaminopentane [extracellular space] ⇌ 1,5-Diaminopentane [periplasm]

4. Lysine/Cadaverine antiporter, periplasmatic
   1,5-Diaminopentane [cytosol] + H+ [periplasm] + L-lysine [periplasm] ⇌ 1,5-Diaminopentane [periplasm] + H+ [cytosol] + L-lysine [cytosol]

5. L-lysine reversible transport via proton symport, periplasmatic
   H+ [periplasm] + L-lysine [periplasm] ⇌ H+ [cytosol] + L-lysine [cytosol]

6. L-lysine transport out via proton antiport (cytoplasm to extracellular), periplasmatic
   H+ [periplasm] + L-lysine [cytosol] → H+ [cytosol] + L-lysine [periplasm]

7. L-lysine diffusion extracellular to periplasm
   L-lysine [extracellular space] ⇌ L-lysine [periplasm]

8. 1,5-Diaminopentane (cadaverine) export, periplasmatic
   1,5-Diaminopentane [cytosol] → 1,5-Diaminopentane [periplasm]

9. 2-Dehydro-3-deoxy-D-gluconate diffusion extracellular to periplasm
   2-Dehydro-3-deoxy-D-gluconate [extracellular space] ⇌ 2-Dehydro-3-deoxy-D-gluconate [periplasm]

10. 2-dehydro-3-deoxy-D-gluconate transport via proton symport, reversible, periplasmatic
   2-Dehydro-3-deoxy-D-gluconate [periplasm] + H+ [periplasm] ⇌ 2-Dehydro-3-deoxy-D-gluconate [cytosol] + H+ [cytosol]

11. 2-Demethylmenaquinone 8 diffusion extracellular to periplasm
   2-Demethylmenaquinone 8 [extracellular space] ⇌ 2-Demethylmenaquinone 8 [periplasm]

12. 2-Demethylmenaquinone 8 uptake via ABC transporter, periplasmatic
   2-Demethylmenaquinone 8 [periplasm] + ATP [cytosol] + H2O [cytosol] → 2-Demethylmenaquinone 8 [cytosol] + ADP [cytosol] + H+ [cytosol] + phosphate [cytosol]

13. (3,4-dihydroxyphenyl)acetate diffusion extracellular to periplasm
   (3,4-dihydroxyphenyl)acetate [extracellular space] ⇌ (3,4-dihydroxyphenyl)acetate [periplasm]

14. (3,4-dihydroxyphenyl)acetate transport in via proton symport reversible, periplasmatic
   (3,4-dihydroxyphenyl)acetate [periplasm] + H+ [periplasm] ⇌ (3,4-dihydroxyphenyl)acetate [cytosol] + H+ [cytosol]

15. L-dopa diffusion extracellular to periplasm
   L-dopa [extracellular space] ⇌ L-dopa [periplasm]

16. L-Dopa/Dopamine antiport, periplasmatic
   L-dopa [periplasm] + Dopamine [cytosol] ⇌ L-dopa [cytosol] + Dopamine [periplasm]

17. Dopamine diffusion extracellular to periplasm
   Dopamine [extracellular space] ⇌ Dopamine [periplasm]

18. 3-Hydroxyphenylacetate diffusion extracellular to periplasm
   3-Hydroxyphenylacetate [extracellular space] ⇌ 3-Hydroxyphenylacetate [periplasm]

19. 3-Hydroxyphenylacetate transport in via proton symport reversible, periplasmatic
   3-Hydroxyphenylacetate [periplasm] + H+ [periplasm] ⇌ 3-Hydroxyphenylacetate [cytosol] + H+ [cytosol]

20. 4-Aminobutanoate diffusion extracellular to periplasm
   4-Aminobutanoate [extracellular space] ⇌ 4-Aminobutanoate [periplasm]

21. Transport of 4-Aminobutyrate  via Proton Symport, Reversible, periplasmatic
   4-Aminobutanoate [periplasm] + H+ [periplasm] ⇌ 4-Aminobutanoate [cytosol] + H+ [cytosol]

22. 4-Aminobenzoate diffusion extracellular to periplasm
   4-Aminobenzoate [extracellular space] ⇌ 4-Aminobenzoate [periplasm]

23. 5-aminosalicylic acid (Mesalamine) diffusion extracellular to periplasm
   5-Aminosalicylic Acid (Mesalamine) [extracellular space] ⇌ 5-Aminosalicylic Acid (Mesalamine) [periplasm]

24. 5-aminosalicylic acid permease, periplasmatic
   5-Aminosalicylic Acid (Mesalamine) [periplasm] ⇌ 5-Aminosalicylic Acid (Mesalamine) [cytosol]

25. 5-Fluorouracil diffusion extracellular to periplasm
   5-Fluorouracil [extracellular space] ⇌ 5-Fluorouracil [periplasm]

26. 5-Fluorouracil transport via Faciliated Diffusion, periplasmatic
   5-Fluorouracil [periplasm] ⇌ 5-Fluorouracil [cytosol]

27. 7-Aminoclonazepam diffusion extracellular to periplasm
   7-Aminoclonazepam [extracellular space] ⇌ 7-Aminoclonazepam [periplasm]

28. N-Acetyl-5-Aminosalicylic Acid permease, periplasmatic
   N-Acetyl-5-Aminosalicylic Acid [cytosol] ⇌ N-Acetyl-5-Aminosalicylic Acid [periplasm]

29. N-Acetyl-5-Aminosalicylic Acid diffusion extracellular to periplasm
   N-Acetyl-5-Aminosalicylic Acid [extracellular space] ⇌ N-Acetyl-5-Aminosalicylic Acid [periplasm]

30. acetaldehyde diffusion extracellular to periplasm
   Acetaldehyde [extracellular space] ⇌ Acetaldehyde [periplasm]

31. Acetaldehyde Reversible Transport, periplasmatic
   Acetaldehyde [periplasm] ⇌ Acetaldehyde [cytosol]

32. N-acetyl-D-glucosamine diffusion extracellular to periplasm
   N-acetyl-D-glucosamine [extracellular space] ⇌ N-acetyl-D-glucosamine [periplasm]

33. N-acetylglucosamine transport via proton symport irreversible, periplasmatic
   N-acetyl-D-glucosamine [periplasm] + H+ [periplasm] → N-acetyl-D-glucosamine [cytosol] + H+ [cytosol]

34. N-Acetyl-D-glucosamine transport via PEP:Pyr PTS, periplasmatic
   N-acetyl-D-glucosamine [periplasm] + Phosphoenolpyruvate [cytosol] → N-acetyl-D-glucosamine 6-phosphate(2-) [cytosol] + Pyruvate [cytosol]

35. Transport of Pyruvate Reversible via Proton Symport, periplasmatic
   H+ [periplasm] + Pyruvate [periplasm] ⇌ H+ [cytosol] + Pyruvate [cytosol]

36. N-Acetylisoniazid permease, periplasmatic
   N-Acetylisoniazid [cytosol] ⇌ N-Acetylisoniazid [periplasm]

37. N-Acetylisoniazid diffusion extracellular to periplasm
   N-Acetylisoniazid [extracellular space] ⇌ N-Acetylisoniazid [periplasm]

38. N-acetylneuraminate diffusion extracellular to periplasm
   N-acetylneuraminate [extracellular space] ⇌ N-acetylneuraminate [periplasm]

39. N-acetylneuraminic acid uptake via ABC transporter, periplasmatic
   N-acetylneuraminate [periplasm] + ATP [cytosol] + H2O [cytosol] → N-acetylneuraminate [cytosol] + ADP [cytosol] + H+ [cytosol] + phosphate [cytosol]

40. acetate diffusion extracellular to periplasm
   Acetate [extracellular space] ⇌ Acetate [periplasm]

41. acetate transporter, periplasmatic
   Acetate [periplasm] ⇌ Acetate [cytosol]

42. Adenine diffusion extracellular to periplasm
   Adenine [extracellular space] ⇌ Adenine [periplasm]

43. Adenosylcobalamin diffusion extracellular to periplasm
   Adenosylcobalamin [extracellular space] ⇌ Adenosylcobalamin [periplasm]

44. Adenosylcobalamin transport via ABC system, periplasmatic
   Adenosylcobalamin [periplasm] + ATP [cytosol] + H2O [cytosol] → Adenosylcobalamin [cytosol] + ADP [cytosol] + H+ [cytosol] + phosphate [cytosol]

45. Release of B12 by SIMPle Diffusion, periplasmatic
   Adenosylcobalamin [cytosol] → Adenosylcobalamin [periplasm]

46. 2-Oxoglutarate diffusion extracellular to periplasm
   2-Oxoglutarate [extracellular space] ⇌ 2-Oxoglutarate [periplasm]

47. 2-oxoglutarate reversible transport via symport, periplasmatic
   2-Oxoglutarate [periplasm] + H+ [periplasm] ⇌ 2-Oxoglutarate [cytosol] + H+ [cytosol]

48. L-alanyl-L-aspartate diffusion extracellular to periplasm
   L-alanyl-L-aspartate [extracellular space] ⇌ L-alanyl-L-aspartate [periplasm]

49. L-alanyl-L-aspartate transport via ABC system, periplasmatic
   L-alanyl-L-aspartate [periplasm] + ATP [cytosol] + H2O [cytosol] → ADP [cytosol] + L-alanyl-L-aspartate [cytosol] + H+ [cytosol] + phosphate [cytosol]

50. L-alanyl-L-glutamine diffusion extracellular to periplasm
   L-alanyl-L-glutamine [extracellular space] ⇌ L-alanyl-L-glutamine [periplasm]

51. L-alanyl-L-glutamine transport via ABC system, periplasmatic
   L-alanyl-L-glutamine [periplasm] + ATP [cytosol] + H2O [cytosol] → ADP [cytosol] + L-alanyl-L-glutamine [cytosol] + H+ [cytosol] + phosphate [cytosol]

52. L-alanyl-L-glutamate diffusion extracellular to periplasm
   L-alanyl-L-glutamate [extracellular space] ⇌ L-alanyl-L-glutamate [periplasm]

53. L-alanyl-L-glutamate transport via ABC system, periplasmatic
   L-alanyl-L-glutamate [periplasm] + ATP [cytosol] + H2O [cytosol] → ADP [cytosol] + L-alanyl-L-glutamate [cytosol] + H+ [cytosol] + phosphate [cytosol]

54. L-alanylglycine diffusion extracellular to periplasm
   L-alanylglycine [extracellular space] ⇌ L-alanylglycine [periplasm]

55. L-alanylglycine transport via ABC system, periplasmatic
   L-alanylglycine [periplasm] + ATP [cytosol] + H2O [cytosol] → ADP [cytosol] + L-alanylglycine [cytosol] + H+ [cytosol] + phosphate [cytosol]

56. L-alanyl-L-histidine diffusion extracellular to periplasm
   L-alanyl-L-histidine [extracellular space] ⇌ L-alanyl-L-histidine [periplasm]

57. L-alanyl-L-histidine transport via ABC system, periplasmatic
   L-alanyl-L-histidine [periplasm] + ATP [cytosol] + H2O [cytosol] → ADP [cytosol] + L-alanyl-L-histidine [cytosol] + H+ [cytosol] + phosphate [cytosol]

58. L-alanyl-L-leucine diffusion extracellular to periplasm
   L-alanyl-L-leucine [extracellular space] ⇌ L-alanyl-L-leucine [periplasm]

59. L-alanyl-L-leucine transport via ABC system, periplasmatic
   L-alanyl-L-leucine [periplasm] + ATP [cytosol] + H2O [cytosol] → ADP [cytosol] + L-alanyl-L-leucine [cytosol] + H+ [cytosol] + phosphate [cytosol]

60. L-alanyl-L-threonine diffusion extracellular to periplasm
   L-alanyl-L-threonine [extracellular space] ⇌ L-alanyl-L-threonine [periplasm]

61. L-alanyl-L-threonine transport via ABC system, periplasmatic
   L-alanyl-L-threonine [periplasm] + ATP [cytosol] + H2O [cytosol] → ADP [cytosol] + L-alanyl-L-threonine [cytosol] + H+ [cytosol] + phosphate [cytosol]

62. D-alanine diffusion extracellular to periplasm
   D-alanine [extracellular space] ⇌ D-alanine [periplasm]

63. D-Alanine Transport via Proton Symport, periplasmatic
   D-alanine [periplasm] + H+ [periplasm] ⇌ D-alanine [cytosol] + H+ [cytosol]

64. L-alanine diffusion extracellular to periplasm
   L-alanine [extracellular space] ⇌ L-alanine [periplasm]

65. Transport of Alanine via Pat4, periplasmatic
   L-alanine [periplasm] ⇌ L-alanine [cytosol]

66. L-alanine transport in via proton symport, periplasmatic
   L-alanine [periplasm] + H+ [periplasm] → L-alanine [cytosol] + H+ [cytosol]

67. Allantoin diffusion extracellular to periplasm
   Allantoin [extracellular space] ⇌ Allantoin [periplasm]

68. Allatoin transport in via proton symport, periplasmatic
   Allantoin [periplasm] + H+ [periplasm] ⇌ Allantoin [cytosol] + H+ [cytosol]

69. 7-Amino Nitrozepam diffusion extracellular to periplasm
   7-Amino Nitrozepam [extracellular space] ⇌ 7-Amino Nitrozepam [periplasm]

70. L-arabinose diffusion extracellular to periplasm
   L-arabinose [extracellular space] ⇌ L-arabinose [periplasm]

71. L-arabinose transport via ABC system, periplasmatic, EC 3.6.3.17
   L-arabinose [periplasm] + ATP [cytosol] + H2O [cytosol] → ADP [cytosol] + L-arabinose [cytosol] + H+ [cytosol] + phosphate [cytosol]

72. Arbutin diffusion extracellular to periplasm
   Arbutin [extracellular space] ⇌ Arbutin [periplasm]

73. arbutin transport via PEP:Pyr PTS, periplasmatic
   Arbutin [periplasm] + Phosphoenolpyruvate [cytosol] → Arbutin 6-phosphate [cytosol] + Pyruvate [cytosol]

74. L-arginine diffusion extracellular to periplasm
   L-arginine [extracellular space] ⇌ L-arginine [periplasm]

75. Y+Lat2 Utilized Transport, periplasmatic
   L-arginine [periplasm] + Ornithine [cytosol] ⇌ L-arginine [cytosol] + Ornithine [periplasm]

76. ornithine transport via ABC system, periplasmatic, EC 3.6.3.21
   ATP [cytosol] + H2O [cytosol] + Ornithine [periplasm] → ADP [cytosol] + H+ [cytosol] + Ornithine [cytosol] + phosphate [cytosol]

77. orntithine reversible transport in via proton symport, periplasmatic
   H+ [periplasm] + Ornithine [periplasm] ⇌ H+ [cytosol] + Ornithine [cytosol]

78. putrescine/ornithine antiporter, periplasmatic
   Ornithine [cytosol] + Putrescine [periplasm] ⇌ Ornithine [periplasm] + Putrescine [cytosol]

79. Ornithine diffusion extracellular to periplasm
   Ornithine [extracellular space] ⇌ Ornithine [periplasm]

80. L-aspartate diffusion extracellular to periplasm
   L-aspartate [extracellular space] ⇌ L-aspartate [periplasm]

81. L-aspartate transport via ABC system, periplasmatic, EC 3.6.3.21
   L-aspartate [periplasm] + ATP [cytosol] + H2O [cytosol] → ADP [cytosol] + L-aspartate [cytosol] + H+ [cytosol] + phosphate [cytosol]

82. Aspartate transport via proton symport (2 H) irreversible, periplasmatic
   L-aspartate [periplasm] + 2 H+ [periplasm] → L-aspartate [cytosol] + 2 H+ [cytosol]

83. L-asparate transport via proton symport (3 H), periplasmatic
   L-aspartate [periplasm] + 3 H+ [periplasm] → L-aspartate [cytosol] + 3 H+ [cytosol]

84. (R)-3-hydroxybutyrate diffusion extracellular to periplasm
   (R)-3-hydroxybutyrate [extracellular space] ⇌ (R)-3-hydroxybutyrate [periplasm]

85. Transport of (R)-3-hydroxybutanoate [extraorganism-cytosol](passive), periplasmatic
   (R)-3-hydroxybutyrate [periplasm] ⇌ (R)-3-hydroxybutyrate [cytosol]

86. Benzamide transport via proton symport, periplasm
   Benzamide [periplasm] + H+ [periplasm] ⇌ Benzamide [cytosol] + H+ [cytosol]

87. beta-glucuronidase reaction product export Benzoate, periplasmatic
   benzoate [cytosol] → benzoate [periplasm]

88. benzoate diffusion extracellular to periplasm
   benzoate [extracellular space] ⇌ benzoate [periplasm]

89. calcium(2+) diffusion extracellular to periplasm, EC 3.6.3.8
   calcium(2+) [extracellular space] ⇌ calcium(2+) [periplasm]

90. Calcium transport via proton antiport, irreversible, periplasmatic
   calcium(2+) [periplasm] + H+ [cytosol] → calcium(2+) [cytosol] + H+ [periplasm]

91. Cob(I)alamin diffusion extracellular to periplasm
   Cob(I)alamin [extracellular space] ⇌ Cob(I)alamin [periplasm]

92. Cob(1)alamin transport via ABC system, periplasmatic, EC 3.6.3.33
   ATP [cytosol] + Cob(I)alamin [periplasm] + H2O [cytosol] → ADP [cytosol] + Cob(I)alamin [cytosol] + H+ [cytosol] + phosphate [cytosol]

93. Cobalamin secretion, periplasmatic
   Cob(I)alamin [cytosol] → Cob(I)alamin [periplasm]

94. Cob(II)alamin diffusion extracellular to periplasm
   Cob(II)alamin [extracellular space] ⇌ Cob(II)alamin [periplasm]

95. Cob(II)alamin transport via ABC system, periplasmatic
   ATP [cytosol] + Cob(II)alamin [periplasm] + H2O [cytosol] → ADP [cytosol] + Cob(II)alamin [cytosol] + H+ [cytosol] + phosphate [cytosol]

96. cadmium transport out via ABC system, periplasmatic
   ATP [cytosol] + Cadmium [cytosol] + H2O [cytosol] → ADP [cytosol] + Cadmium [periplasm] + H+ [cytosol] + phosphate [cytosol]

97. Cadmium diffusion extracellular to periplasm
   Cadmium [extracellular space] ⇌ Cadmium [periplasm]

98. L-cysteinylglycine diffusion extracellular to periplasm
   L-cysteinylglycine [extracellular space] ⇌ L-cysteinylglycine [periplasm]

99. L-cysteinylglycine transport via ABC system, periplasmatic
   ATP [cytosol] + L-cysteinylglycine [periplasm] + H2O [cytosol] → ADP [cytosol] + L-cysteinylglycine [cytosol] + H+ [cytosol] + phosphate [cytosol]

100. Chloramphenicol diffusion extracellular to periplasm
   Chloramphenicol [extracellular space] ⇌ Chloramphenicol [periplasm]

101. Citrate diffusion extracellular to periplasm
   Citrate [extracellular space] ⇌ Citrate [periplasm]

102. citrate transport in via proton symport, periplasmatic
   Citrate [periplasm] + H+ [periplasm] → Citrate [cytosol] + H+ [cytosol]

103. Citrate transport via succinate antiport, periplasmatic
   Citrate [periplasm] + Succinate [cytosol] ⇌ Citrate [cytosol] + Succinate [periplasm]

104. succinate transport via proton symport (2 H), periplasmatic
   2 H+ [periplasm] + Succinate [periplasm] → 2 H+ [cytosol] + Succinate [cytosol]

105. Succinate transport via diffusion, periplasmatic
   Succinate [cytosol] ⇌ Succinate [periplasm]

106. Succintate transport via proton symport (3 H), periplasmatic
   3 H+ [periplasm] + Succinate [periplasm] → 3 H+ [cytosol] + Succinate [cytosol]

107. Succinate diffusion extracellular to periplasm
   Succinate [extracellular space] ⇌ Succinate [periplasm]

108. Chloride diffusion extracellular to periplasm
   Chloride [extracellular space] ⇌ Chloride [periplasm]

109. Major Facilitator(MFS) TCDB:2.A.1.14.6, periplasmatic
   Chloride [periplasm] ⇌ Chloride [cytosol]

110. carbon dioxide diffusion extracellular to periplasm
   CO2 [extracellular space] ⇌ CO2 [periplasm]

111. CO2 Transporter via Diffusion, periplasmatic
   CO2 [periplasm] ⇌ CO2 [cytosol]

112. Co2+ diffusion extracellular to periplasm
   Co2+ [extracellular space] ⇌ Co2+ [periplasm]

113. cobalt transport in/out via permease (no H+), periplasmatic
   Co2+ [cytosol] ⇌ Co2+ [periplasm]

114. L-Carnitine diffusion extracellular to periplasm
   L-Carnitine [extracellular space] ⇌ L-Carnitine [periplasm]

115. Carnitine/butyrobetaine antiporter, periplasmatic
   L-Carnitine [periplasm] + gamma-butyrobetaine [cytosol] ⇌ L-Carnitine [cytosol] + gamma-butyrobetaine [periplasm]

116. gamma-butyrobetaine diffusion extracellular to periplasm
   gamma-butyrobetaine [extracellular space] ⇌ gamma-butyrobetaine [periplasm]

117. cytosine diffusion extracellular to periplasm
   cytosine [extracellular space] ⇌ cytosine [periplasm]

118. cytosine transport in via proton symport, periplasmatic
   cytosine [periplasm] + H+ [periplasm] → cytosine [cytosol] + H+ [cytosol]

119. crotonobetaine diffusion extracellular to periplasm
   crotonobetaine [extracellular space] ⇌ crotonobetaine [periplasm]

120. Crotonobetaine transport, periplasmatic
   crotonobetaine [cytosol] → crotonobetaine [periplasm]

121. Cu2+ diffusion extracellular to periplasm
   Cu2+ [extracellular space] ⇌ Cu2+ [periplasm]

122. Copper transport via ABC system, periplasmatic
   ATP [cytosol] + Cu2+ [periplasm] + H2O [cytosol] → ADP [cytosol] + Cu2+ [cytosol] + H+ [cytosol] + phosphate [cytosol]

123. Copper export via ATPase, periplasmatic
   ATP [cytosol] + Cu2+ [cytosol] + H2O [cytosol] → ADP [cytosol] + Cu2+ [periplasm] + H+ [cytosol] + phosphate [cytosol]

124. L-cysteine diffusion extracellular to periplasm
   L-cysteine [extracellular space] ⇌ L-cysteine [periplasm]

125. L-cysteine reversible transport via proton symport, periplasmatic
   L-cysteine [periplasm] + H+ [periplasm] ⇌ L-cysteine [cytosol] + H+ [cytosol]

126. Clonazepam diffusion extracellular to periplasm
   Clonazepam [extracellular space] ⇌ Clonazepam [periplasm]

127. Gemcitabine diffusion extracellular to periplasm
   Gemcitabine [extracellular space] ⇌ Gemcitabine [periplasm]

128. Cytidine Deaminase (Gemcitabine), periplasmatic
   Gemcitabine + H2O + H+ → 2,2-Difluorodeoxyuridine + Ammonium  (periplasm)

129. 2,2-Difluorodeoxyuridine diffusion extracellular to periplasm
   2,2-Difluorodeoxyuridine [extracellular space] ⇌ 2,2-Difluorodeoxyuridine [periplasm]

130. 5,6-Dihydro-5-fluorouracil diffusion extracellular to periplasm
   5,6-Dihydro-5-fluorouracil [extracellular space] ⇌ 5,6-Dihydro-5-fluorouracil [periplasm]

131. 5,6-Dihydro 5-Fluoro Uracil Transport via Faciliated Diffusion, periplasmatic
   5,6-Dihydro-5-fluorouracil [periplasm] ⇌ 5,6-Dihydro-5-fluorouracil [cytosol]

132. Dimethyl sulfoxide diffusion extracellular to periplasm
   Dimethyl sulfoxide [extracellular space] ⇌ Dimethyl sulfoxide [periplasm]

133. Dimethyl sulfide diffusion extracellular to periplasm
   Dimethyl sulfide [extracellular space] ⇌ Dimethyl sulfide [periplasm]

134. 2-deoxy-D-ribose diffusion extracellular to periplasm
   2-deoxy-D-ribose [extracellular space] ⇌ 2-deoxy-D-ribose [periplasm]

135. Deoxyribose transport via ABC system, periplasmatic
   ATP [cytosol] + 2-deoxy-D-ribose [periplasm] + H2O [cytosol] → ADP [cytosol] + 2-deoxy-D-ribose [cytosol] + H+ [cytosol] + phosphate [cytosol]

136. etha[c] diffusion extracellular to periplasm
   Ethanolamine [extracellular space] ⇌ Ethanolamine [periplasm]

137. Ethanolamine transport in via proton symport, periplasmatic
   Ethanolamine [periplasm] + H+ [periplasm] → Ethanolamine [cytosol] + H+ [cytosol]

138. ethanol diffusion extracellular to periplasm
   Ethanol [extracellular space] ⇌ Ethanol [periplasm]

139. ethanol reversible transport via proton symport, periplasmatic
   Ethanol [periplasm] + H+ [periplasm] ⇌ Ethanol [cytosol] + H+ [cytosol]

140. 5-Fluorocytosine diffusion extracellular to periplasm
   5-Fluorocytosine [extracellular space] ⇌ 5-Fluorocytosine [periplasm]

141. 5-fluorocytosine transport via Faciliated Diffusion, periplasmatic
   5-Fluorocytosine [periplasm] ⇌ 5-Fluorocytosine [cytosol]

142. Fe2+ diffusion extracellular to periplasm
   Fe2+ [extracellular space] ⇌ Fe2+ [periplasm]

143. iron (II) transport via ABC system, periplasmatic
   ATP [cytosol] + Fe2+ [periplasm] + H2O [cytosol] → ADP [cytosol] + Fe2+ [cytosol] + H+ [cytosol] + phosphate [cytosol]

144. Fe3+ diffusion extracellular to periplasm
   Fe3+ [extracellular space] ⇌ Fe3+ [periplasm]

145. iron (III) transport via ABC system, periplasmatic, EC 3.6.3.30
   ATP [cytosol] + Fe3+ [periplasm] + H2O [cytosol] → ADP [cytosol] + Fe3+ [cytosol] + H+ [cytosol] + phosphate [cytosol]

146. Ferrichrome diffusion extracellular to periplasm
   Ferrichrome [extracellular space] ⇌ Ferrichrome [periplasm]

147. Ferrichrome transport via ABC module, periplasmatic, EC 3.6.3.34
   ATP [cytosol] + Ferrichrome [periplasm] + H2O [cytosol] → ADP [cytosol] + Ferrichrome [cytosol] + H+ [cytosol] + phosphate [cytosol]

148. Folate diffusion extracellular to periplasm
   Folate [extracellular space] ⇌ Folate [periplasm]

149. FOLt, periplasmatic
   Folate [periplasm] + H+ [periplasm] ⇌ Folate [cytosol] + H+ [cytosol]

150. Formate diffusion extracellular to periplasm
   Formate [extracellular space] ⇌ Formate [periplasm]

151. formate transport in via proton symport, periplasmatic
   Formate [periplasm] + H+ [periplasm] ⇌ Formate [cytosol] + H+ [cytosol]

152. D-Fructose diffusion extracellular to periplasm
   D-Fructose [extracellular space] ⇌ D-Fructose [periplasm]

153. D-fructose transport via PEP:Pyr PTS, periplasmatic
   D-Fructose [periplasm] + Phosphoenolpyruvate [cytosol] → D-Fructose 1-phosphate [cytosol] + Pyruvate [cytosol]

154. L-Fucose 1-phosphate diffusion extracellular to periplasm
   L-Fucose 1-phosphate [extracellular space] ⇌ L-Fucose 1-phosphate [periplasm]

155. Fucose 1-phosphate transport via phosphate antiport, periplasmatic
   L-Fucose 1-phosphate [periplasm] + 2 phosphate [cytosol] ⇌ L-Fucose 1-phosphate [cytosol] + 2 phosphate [periplasm]

156. L-fucose diffusion extracellular to periplasm
   L-fucose [extracellular space] ⇌ L-fucose [periplasm]

157. L-fucose transport via proton symport (2 per proton), periplasmatic
   2 L-fucose [periplasm] + H+ [periplasm] ⇌ 2 L-fucose [cytosol] + H+ [cytosol]

158. Fumarate diffusion extracellular to periplasm
   Fumarate [extracellular space] ⇌ Fumarate [periplasm]

159. Fumarate transport via proton symport (2 H), periplasmatic
   Fumarate [periplasm] + 2 H+ [periplasm] → Fumarate [cytosol] + 2 H+ [cytosol]

160. fumarate reversible transport via symport, periplasmatic
   Fumarate [periplasm] + H+ [periplasm] ⇌ Fumarate [cytosol] + H+ [cytosol]

161. D-Glucose 6-phosphate diffusion extracellular to periplasm
   D-Glucose 6-phosphate [extracellular space] ⇌ D-Glucose 6-phosphate [periplasm]

162. Glucose-6-phosphate transport via phosphate antiport, periplasmatic
   D-Glucose 6-phosphate [periplasm] + 2 phosphate [cytosol] → D-Glucose 6-phosphate [cytosol] + 2 phosphate [periplasm]

163. D-Galactonate diffusion extracellular to periplasm
   D-Galactonate [extracellular space] ⇌ D-Galactonate [periplasm]

164. D-galactonate transport via proton symport, reversible, periplasmatic
   D-Galactonate [periplasm] + H+ [periplasm] ⇌ D-Galactonate [cytosol] + H+ [cytosol]

165. D-Galactarate diffusion extracellular to periplasm
   D-Galactarate [extracellular space] ⇌ D-Galactarate [periplasm]

166. galactarate transport in via proton symport, periplasmatic
   D-Galactarate [periplasm] + H+ [periplasm] ⇌ D-Galactarate [cytosol] + H+ [cytosol]

167. galactitol diffusion extracellular to periplasm
   galactitol [extracellular space] ⇌ galactitol [periplasm]

168. Galactitol transport via PEP:Pyr PTS, periplasmatic
   galactitol [periplasm] + Phosphoenolpyruvate [cytosol] → Galactitol 1-phosphate [cytosol] + Pyruvate [cytosol]

169. galacturonate transport in via proton symport, periplasmatic
   D-Galacturonate [cytosol] + H+ [cytosol] ⇌ D-Galacturonate [periplasm] + H+ [periplasm]

170. D-Galacturonate diffusion extracellular to periplasm
   D-Galacturonate [extracellular space] ⇌ D-Galacturonate [periplasm]

171. D-Galactose diffusion extracellular to periplasm
   D-Galactose [extracellular space] ⇌ D-Galactose [periplasm]

172. D-galactose transport via ABC system, periplasmatic, EC 3.6.3.17
   ATP [cytosol] + D-Galactose [periplasm] + H2O [cytosol] → ADP [cytosol] + D-Galactose [cytosol] + H+ [cytosol] + phosphate [cytosol]

173. D-Galactose Transport via Proton Symport, periplasmatic
   D-Galactose [periplasm] + 2 H+ [periplasm] ⇌ D-Galactose [cytosol] + 2 H+ [cytosol]

174. D-Glucosamine diffusion extracellular to periplasm
   D-Glucosamine [extracellular space] ⇌ D-Glucosamine [periplasm]

175. D-glucosamine transport via PEP:Pyr PTS, periplasmatic
   D-Glucosamine [periplasm] + Phosphoenolpyruvate [cytosol] → D-Glucosamine 6-phosphate [cytosol] + Pyruvate [cytosol]

176. glucosamine transport (proton symport), periplasmatic
   D-Glucosamine [periplasm] + H+ [periplasm] ⇌ D-Glucosamine [cytosol] + H+ [cytosol]

177. gamma-butyrobetaine transport, periplasmatic
   gamma-butyrobetaine [cytosol] → gamma-butyrobetaine [periplasm]

178. glycolaldehyde diffusion extracellular to periplasm
   glycolaldehyde [extracellular space] ⇌ glycolaldehyde [periplasm]

179. Glycoaldehydye reversible transport, periplasmatic
   glycolaldehyde [periplasm] ⇌ glycolaldehyde [cytosol]

180. D-gluconate diffusion extracellular to periplasm
   D-gluconate [extracellular space] ⇌ D-gluconate [periplasm]

181. D-gluconate transport via proton symport, reversible, periplasmatic
   D-gluconate [periplasm] + H+ [periplasm] ⇌ D-gluconate [cytosol] + H+ [cytosol]

182. D-glucarate(2-) diffusion extracellular to periplasm
   D-glucarate(2-) [extracellular space] ⇌ D-glucarate(2-) [periplasm]

183. glucarate transport in via proton symport, periplasmatic
   D-glucarate(2-) [periplasm] + H+ [periplasm] ⇌ D-glucarate(2-) [cytosol] + H+ [cytosol]

184. D-glucuronate diffusion extracellular to periplasm
   D-glucuronate [extracellular space] ⇌ D-glucuronate [periplasm]

185. glucuronate transport in via proton symport, periplasmatic
   D-glucuronate [periplasm] + H+ [periplasm] ⇌ D-glucuronate [cytosol] + H+ [cytosol]

186. D-glucose diffusion extracellular to periplasm
   D-glucose [extracellular space] ⇌ D-glucose [periplasm]

187. D-glucose transport via ABC system, periplasmatic, EC 3.6.3.17
   ATP [cytosol] + D-glucose [periplasm] + H2O [cytosol] → ADP [cytosol] + D-glucose [cytosol] + H+ [cytosol] + phosphate [cytosol]

188. D-glucose transport via PEP:Pyr PTS, periplasmatic
   D-glucose [periplasm] + Phosphoenolpyruvate [cytosol] → D-Glucose 6-phosphate [cytosol] + Pyruvate [cytosol]

189. D-glucose transport in via proton symport, periplasmatic
   D-glucose [periplasm] + H+ [periplasm] → D-glucose [cytosol] + H+ [cytosol]

190. L-glutamine diffusion extracellular to periplasm
   L-glutamine [extracellular space] ⇌ L-glutamine [periplasm]

191. L-glutamine transport via ABC system, periplasmatic, EC 3.6.3.21
   ATP [cytosol] + L-glutamine [periplasm] + H2O [cytosol] → ADP [cytosol] + L-glutamine [cytosol] + H+ [cytosol] + phosphate [cytosol]

192. L-glutamate diffusion extracellular to periplasm
   L-glutamate [extracellular space] ⇌ L-glutamate [periplasm]

193. L-glutamate transport via ABC system, periplasmatic, EC 3.6.3.21
   ATP [cytosol] + L-glutamate [periplasm] + H2O [cytosol] → ADP [cytosol] + L-glutamate [cytosol] + H+ [cytosol] + phosphate [cytosol]

194. L-glutamate transport via proton symport, reversible, periplasmatic
   L-glutamate [periplasm] + H+ [periplasm] ⇌ L-glutamate [cytosol] + H+ [cytosol]

195. Major Facilitator (Mfs) Tcdb:2.A.18.6.3, periplasmatic
   L-glutamate [periplasm] + Sodium [periplasm] → L-glutamate [cytosol] + Sodium [cytosol]

196. Glycyl-L-asparagine diffusion extracellular to periplasm
   Glycyl-L-asparagine [extracellular space] ⇌ Glycyl-L-asparagine [periplasm]

197. Glycyl-L-asparagine transport via ABC system, periplasmatic
   ATP [cytosol] + Glycyl-L-asparagine [periplasm] + H2O [cytosol] → ADP [cytosol] + Glycyl-L-asparagine [cytosol] + H+ [cytosol] + phosphate [cytosol]

198. Glycyl-L-aspartate diffusion extracellular to periplasm
   Glycyl-L-aspartate [extracellular space] ⇌ Glycyl-L-aspartate [periplasm]

199. Glycyl-L-aspartate transport via ABC system, periplasmatic
   ATP [cytosol] + Glycyl-L-aspartate [periplasm] + H2O [cytosol] → ADP [cytosol] + Glycyl-L-aspartate [cytosol] + H+ [cytosol] + phosphate [cytosol]

200. glycine betaine diffusion extracellular to periplasm
   glycine betaine [extracellular space] ⇌ glycine betaine [periplasm]

201. Glycine betaine transport via ABC system, periplasmatic
   ATP [cytosol] + glycine betaine [periplasm] + H2O [cytosol] → ADP [cytosol] + glycine betaine [cytosol] + H+ [cytosol] + phosphate [cytosol]

202. Glycerol 3-phosphate diffusion extracellular to periplasm
   Glycerol 3-phosphate [extracellular space] ⇌ Glycerol 3-phosphate [periplasm]

203. sn-Glycerol 3-phosphate transport via ABC system, periplasmatic, EC 3.6.3.20
   ATP [cytosol] + Glycerol 3-phosphate [periplasm] + H2O [cytosol] → ADP [cytosol] + Glycerol 3-phosphate [cytosol] + H+ [cytosol] + phosphate [cytosol]

Subsystem: Transport, periplasmatic